tRNA charging in Leishmania major strain Friedlin
Subsystem of iAC560 (opencobra/m_model_collection), a genome-scale metabolic model of Leishmania major strain Friedlin. It holds 18 reactions and 23 genes.
The model file names no subsystems; reactions are grouped by the subsystem or pathway that their identifiers have in BiGG, VMH, KEGG or MetaCyc, so a group may be only a fragment of its pathway.

- L Arginine + ATP + tRNA Arg HOX → Diphosphate + L Arginyl tRNA Arg + AMP in the cytosol. Arginyl-tRNA synthetase (EC 6.1.1.19), encoded by LmjF27.1310 [LmjF27_DOT_1310].
- L Asparagine + tRNA Asn HOX + ATP → Diphosphate + L Asparaginyl tRNA Asn + AMP in the cytosol. Asparaginyl-tRNA synthetase (EC 6.1.1.22), encoded by LmjF34.2340 [LmjF34_DOT_2340].
- tRNA Asp HOX + ATP + L Aspartate → L Aspartyl tRNA Asp + Diphosphate + AMP in the cytosol. Aspartyl-tRNA synthetase (EC 6.1.1.12, 6.1.1.23), encoded by LmjF21.0895 [LmjF21_DOT_0895] or LmjF30.0460 [LmjF30_DOT_0460].
- tRNA Cys HOX + ATP + L Cysteine → Diphosphate + L Cysteinyl tRNA Cys + AMP in the cytosol. Cysteinyl-tRNA synthetase (EC 6.1.1.15, 6.1.1.16), encoded by LmjF12.0250 [LmjF12_DOT_0250].
- L Glutamine + ATP + tRNA Gln HOX → Diphosphate + L Glutaminyl tRNA Gln + AMP in the cytosol. Glutaminyl-tRNA synthetase (EC 6.1.1.18), encoded by LmjF15.1440 [LmjF15_DOT_1440].
- tRNA Gly HOX + ATP + Glycine → Diphosphate + Glycyl tRNA Gly + AMP in the cytosol. Glycyl-tRNA synthetase (EC 6.1.1.14), encoded by LmjF36.3840 [LmjF36_DOT_3840].
- ATP + L Histidine + tRNA His HOX → Diphosphate + L Histidyl tRNA His + AMP in the cytosol. Histidyl-tRNA synthetase (EC 6.1.1.21), encoded by LmjF30.0630 [LmjF30_DOT_0630].
- ATP + L Isoleucine + tRNA Ile HOX → Diphosphate + L Isoleucyl tRNA Ile + AMP in the cytosol. Isoleucyl-tRNA synthetase (EC 6.1.1.5), encoded by LmjF36.5620 [LmjF36_DOT_5620] or LmjF18.1220 [LmjF18_DOT_1220].
- L Leucine + tRNA Leu HOX + ATP → Diphosphate + L Leucyl tRNA Leu + AMP in the cytosol. Leucyl-tRNA synthetase (EC 6.1.1.4), encoded by LmjF13.1100 [LmjF13_DOT_1100].
- tRNA Lys HOX + ATP + L Lysine → Diphosphate + L Lysine tRNA Lys + AMP in the cytosol. Lysyl-tRNA synthetase (EC 6.1.1.6), encoded by LmjF30.0130 [LmjF30_DOT_0130] or LmjF15.0230 [LmjF15_DOT_0230].
- L Methionine + ATP + tRNA Met HOX → L Methionyl tRNA Met + AMP + Diphosphate in the mitochondria. methionyl-tRNA synthetase, mitochondrial (EC 6.1.1.10), encoded by LmjF21.0810 [LmjF21_DOT_0810].
- tRNA Phe HOX + L Phenylalanine + ATP → Diphosphate + L Phenylalanyl tRNA Phe + AMP in the cytosol. Phenylalanyl-tRNA synthetase (EC 6.1.1.20), encoded by LmjF19.1040 [LmjF19_DOT_1040] and LmjF32.0870 [LmjF32_DOT_0870].
- tRNA Pro HOX + ATP + L Proline → Diphosphate + L Prolyl tRNA Pro + AMP in the cytosol. Prolyl-tRNA synthetase (EC 6.1.1.15), encoded by LmjF18.1210 [LmjF18_DOT_1210].
- L Serine + ATP + tRNA Ser HOX → Diphosphate + L Seryl tRNA Ser + AMP in the cytosol. Seryl-tRNA synthetase (EC 6.1.1.11), encoded by LmjF11.0100 [LmjF11_DOT_0100].
- L Threonine + tRNA Thr HOX + ATP → Diphosphate + L Threonyl tRNA Thr + AMP in the cytosol. Threonyl-tRNA synthetase (EC 6.1.1.3), encoded by LmjF35.1410 [LmjF35_DOT_1410].
- tRNA Trp HOX + L Tryptophan + ATP → Diphosphate + L Tryptophanyl tRNA Trp + AMP in the cytosol. Tryptophanyl-tRNA synthetase (EC 6.1.1.2), encoded by LmjF29.0060 [LmjF29_DOT_0060] or LmjF23.0300 [LmjF23_DOT_0300].
- L Tyrosine + ATP + tRNA Tyr HOX → Diphosphate + L Tyrosyl tRNA Tyr + AMP in the cytosol. Tyrosyl-tRNA synthetase (EC 6.1.1.1), encoded by LmjF14.1370 [LmjF14_DOT_1370].
- tRNA Val HOX + ATP + L Valine → Diphosphate + L Valyl tRNA Val + AMP in the cytosol. Valyl-tRNA synthetase (EC 6.1.1.9), encoded by LmjF30.3130 [LmjF30_DOT_3130].